One subsystem of ThominisUnknown (maureencarey/paradigm), a genome-scale metabolic model of an organism or community that the file does not name: 19 reactions and 2 genes.
The model file names no subsystems; reactions are grouped by the subsystem or pathway that their identifiers have in BiGG, VMH, KEGG or MetaCyc, so a group may be only a fragment of its pathway.

1. Fatty acid biosynthesis (n-C10:0)
   Acetoacetyl-ACP + 11 H+ + 3 Malonyl-[acyl-carrier protein] + 8 Nicotinamide adenine dinucleotide phosphate - reduced => 3 Acyl carrier protein + 3 CO2 + Decanoyl-ACP (n-C10:0ACP) + 4 H2O + 8 Nicotinamide adenine dinucleotide phosphate  (cytoplasm)
   Genes: THOM_1225-t26_1-p1 or THOM_1982-t26_1-p1

2. Fatty acid biosynthesis (n-C12:0)
   Decanoyl-ACP (n-C10:0ACP) + 3 H+ + Malonyl-[acyl-carrier protein] + 2 Nicotinamide adenine dinucleotide phosphate - reduced => Acyl carrier protein + CO2 + Dodecanoyl-ACP (n-C12:0ACP) + H2O + 2 Nicotinamide adenine dinucleotide phosphate  (cytoplasm)
   Genes: THOM_1225-t26_1-p1 or THOM_1982-t26_1-p1

3. Fatty acid biosynthesis (n-C14:1)
   Dodecanoyl-ACP (n-C12:0ACP) + 2 H+ + Malonyl-[acyl-carrier protein] + Nicotinamide adenine dinucleotide phosphate - reduced => Acyl carrier protein + CO2 + H2O + Nicotinamide adenine dinucleotide phosphate + Cis-tetradec-7-enoyl-[acyl-carrier protein] (n-C14:1)  (cytoplasm)
   Genes: THOM_1225-t26_1-p1 or THOM_1982-t26_1-p1

4. Fatty acid biosynthesis (n-C14:0)
   Dodecanoyl-ACP (n-C12:0ACP) + 3 H+ + Malonyl-[acyl-carrier protein] + 2 Nicotinamide adenine dinucleotide phosphate - reduced => Acyl carrier protein + CO2 + H2O + Myristoyl-ACP (n-C14:0ACP) + 2 Nicotinamide adenine dinucleotide phosphate  (cytoplasm)
   Genes: THOM_1225-t26_1-p1 or THOM_1982-t26_1-p1

5. Fatty acid biosynthesis (n-C16:0)
   3 H+ + Malonyl-[acyl-carrier protein] + Myristoyl-ACP (n-C14:0ACP) + 2 Nicotinamide adenine dinucleotide phosphate - reduced => Acyl carrier protein + CO2 + H2O + 2 Nicotinamide adenine dinucleotide phosphate + Palmitoyl-ACP (n-C16:0ACP)  (cytoplasm)
   Genes: THOM_1225-t26_1-p1 or THOM_1982-t26_1-p1

6. 3-hydroxy-octadecanoyl-ACP synthesis
   2 H+ + Malonyl-[acyl-carrier protein] + Nicotinamide adenine dinucleotide phosphate - reduced + Palmitoyl-ACP (n-C16:0ACP) => (R)-3-Hydroxyoctadecanoyl-[acyl-carrier protein] + Acyl carrier protein + CO2 + Nicotinamide adenine dinucleotide phosphate  (cytoplasm)
   Genes: THOM_1225-t26_1-p1 or THOM_1982-t26_1-p1

7. Fatty acid biosynthesis (n-C18:1)
   2 H+ + Malonyl-[acyl-carrier protein] + Nicotinamide adenine dinucleotide phosphate - reduced + Palmitoyl-ACP (n-C16:0ACP) => Acyl carrier protein + CO2 + H2O + Nicotinamide adenine dinucleotide phosphate + Cis-octadec-11-enoyl-[acyl-carrier protein] (n-C18:1)  (cytoplasm)
   Genes: THOM_1225-t26_1-p1 or THOM_1982-t26_1-p1

8. C190cSN
   S-Adenosyl-L-methionine + Cis-octadec-11-enoyl-[acyl-carrier protein] (n-C18:1) => S-Adenosyl-L-homocysteine + 19 carbon cyclopropane-ACP + H+  (cytoplasm)
   Genes: THOM_1982-t26_1-p1

9. Fatty acid biosynthesis (n-C18:0)
   3 H+ + Malonyl-[acyl-carrier protein] + 2 Nicotinamide adenine dinucleotide phosphate - reduced + Palmitoyl-ACP (n-C16:0ACP) => Acyl carrier protein + CO2 + H2O + 2 Nicotinamide adenine dinucleotide phosphate + Octadecanoyl-ACP (n-C18:0ACP)  (cytoplasm)
   Genes: THOM_1225-t26_1-p1 or THOM_1982-t26_1-p1

10. Fatty acid biosynthesis (n-C20:0)
   3 H+ + Malonyl-[acyl-carrier protein] + 2 Nicotinamide adenine dinucleotide phosphate - reduced + Octadecanoyl-ACP (n-C18:0ACP) => Acyl carrier protein + Eicosanoyl-ACP (n-C20:0) + CO2 + H2O + 2 Nicotinamide adenine dinucleotide phosphate  (cytoplasm)
   Genes: THOM_1225-t26_1-p1 or THOM_1982-t26_1-p1

11. Fatty acid biosynthesis (n-C22:0)
   Eicosanoyl-ACP (n-C20:0) + 3 H+ + Malonyl-[acyl-carrier protein] + 2 Nicotinamide adenine dinucleotide phosphate - reduced => Acyl carrier protein + Docosanoyl-ACP (n-C22:0) + CO2 + H2O + 2 Nicotinamide adenine dinucleotide phosphate  (cytoplasm)
   Genes: THOM_1225-t26_1-p1 or THOM_1982-t26_1-p1

12. Fatty acid biosynthesis (n-C24:0)
   Docosanoyl-ACP (n-C22:0) + 3 H+ + Malonyl-[acyl-carrier protein] + 2 Nicotinamide adenine dinucleotide phosphate - reduced => Acyl carrier protein + CO2 + H2O + Tetracosanoyl-ACP (n-C24:0) + 2 Nicotinamide adenine dinucleotide phosphate  (cytoplasm)
   Genes: THOM_1225-t26_1-p1 or THOM_1982-t26_1-p1

13. Fatty acid biosynthesis (n-C22:1)
   Eicosanoyl-ACP (n-C20:0) + 2 H+ + Malonyl-[acyl-carrier protein] + Nicotinamide adenine dinucleotide phosphate - reduced => Acyl carrier protein + Dosa-11-enoyl-ACP (n-C20:1) + CO2 + H2O + Nicotinamide adenine dinucleotide phosphate  (cytoplasm)
   Genes: THOM_1225-t26_1-p1 or THOM_1982-t26_1-p1

14. Fatty acid biosynthesis (n-C20:1)
   2 H+ + Malonyl-[acyl-carrier protein] + Nicotinamide adenine dinucleotide phosphate - reduced + Octadecanoyl-ACP (n-C18:0ACP) => Acyl carrier protein + Cis-eicosa-11-enoyl-[acyl-carrier protein] (n-C20:1) + CO2 + H2O + Nicotinamide adenine dinucleotide phosphate  (cytoplasm)
   Genes: THOM_1225-t26_1-p1 or THOM_1982-t26_1-p1

15. Fatty acid biosynthesis (n-C18:2)
   H+ + Malonyl-[acyl-carrier protein] + Palmitoyl-ACP (n-C16:0ACP) => Acyl carrier protein + CO2 + H2O + Octadecynoyl ACP n C182ACP  (cytoplasm)
   Genes: THOM_1225-t26_1-p1 or THOM_1982-t26_1-p1

16. Fatty acid biosynthesis (n-C16:1)
   2 H+ + Malonyl-[acyl-carrier protein] + Myristoyl-ACP (n-C14:0ACP) + Nicotinamide adenine dinucleotide phosphate - reduced => Acyl carrier protein + CO2 + H2O + Cis-hexadec-9-enoyl-[acyl-carrier protein] (n-C16:1) + Nicotinamide adenine dinucleotide phosphate  (cytoplasm)
   Genes: THOM_1225-t26_1-p1 or THOM_1982-t26_1-p1

17. 3-hydroxy-palmetoyl-ACP synthesis
   2 H+ + Malonyl-[acyl-carrier protein] + Myristoyl-ACP (n-C14:0ACP) + Nicotinamide adenine dinucleotide phosphate - reduced => R-3-hydroxypalmitoyl-[acyl-carrier protein] + Acyl carrier protein + CO2 + Nicotinamide adenine dinucleotide phosphate  (cytoplasm)
   Genes: THOM_1225-t26_1-p1 or THOM_1982-t26_1-p1

18. C180SN
   Acetoacetyl-ACP + 23 H+ + 7 Malonyl-[acyl-carrier protein] + 16 Nicotinamide adenine dinucleotide phosphate - reduced => 7 Acyl carrier protein + 7 CO2 + 8 H2O + 16 Nicotinamide adenine dinucleotide phosphate + Octadecanoyl-ACP (n-C18:0ACP)  (cytoplasm)
   Genes: THOM_1982-t26_1-p1

19. Butyrate Coenzyme A Ligase
   ATP + Coenzyme A + Decanoate (n-C10:0) => AMP + Decanoyl-CoA (n-C10:0CoA) + Diphosphate  (cytoplasm)

Genes: THOM_1982-t26_1-p1, THOM_1225-t26_1-p1

Subsystem: Fatty acid synthesis